Methylibium_0 (cgj-tang/MAMBO_MCMC_run): Pentose phosphate pathway
Organism: an organism or community that the file does not name
6 reactions and 7 genes.
The model file names no subsystems; reactions are grouped by the subsystem or pathway that their identifiers have in BiGG, VMH, KEGG or MetaCyc, so a group may be only a fragment of its pathway.

reaction | equation | compartment | EC | gene rule | PMID
D-gluconate:NADP+ oxidoreductase | NADP + GLCN <=> NADPH + H+ + 2-Dehydro-D-gluconate | cytosol_0 | 1.1.1.215 | kb|g.1421.peg.925 | -
Sedoheptulose-7-phosphate:D-glyceraldehyde-3-phosphate | Glyceraldehyde3-phosphate + Sedoheptulose7-phosphate <=> ribose-5-phosphate + D-Xylulose5-phosphate | cytosol_0 | 2.2.1.1 | kb|g.1421.peg.1651 | -
ATP:D-ribose-5-phosphate pyrophosphotransferase | ATP + ribose-5-phosphate <=> AMP + PRPP | cytosol_0 | 2.7.6.1 | kb|g.1421.peg.2616 | -
D-Ribose-5-phosphate ketol-isomerase | ribose-5-phosphate <=> D-Ribulose5-phosphate | cytosol_0 | 5.3.1.6 | kb|g.1421.peg.1961 | -
D-Ribulose-5-phosphate 3-epimerase | D-Ribulose5-phosphate <=> D-Xylulose5-phosphate | cytosol_0 | 5.1.3.1 | (kb|g.1421.peg.1786) or (kb|g.1421.peg.2749) | -
Sedoheptulose-7-phosphate:D-glyceraldehyde-3-phosphate | Glyceraldehyde3-phosphate + Sedoheptulose7-phosphate <=> D-fructose-6-phosphate + D-Erythrose4-phosphate | cytosol_0 | 2.2.1.2 | kb|g.1421.peg.2600 | -

Genes: kb|g.1421.peg.925, kb|g.1421.peg.1651, kb|g.1421.peg.2600, kb|g.1421.peg.1786, kb|g.1421.peg.2749, kb|g.1421.peg.2616, kb|g.1421.peg.1961